Sulfur metabolism in Eubacterium rectale ERR1204052
Subsystem of AGORA2 Eubacterium rectale ERR1204052, a genome-scale metabolic model of Eubacterium rectale ERR1204052, version 2.01. It holds 3 reactions and 6 genes.

1. AMP,sulfite:(FAD) oxidoreductase (AMPSO3OX), EC 1.8.99.2
   AMP + FAD + 2 H+ + Sulfite ⇌ 5-adenylyl sulfate(2-) + FADH2  (cytosol)
   Genes: ERR1204052.contigs.RAST.CDS.1846 and ERR1204052.contigs.RAST.CDS.1845

2. Sulfate adenyltransferase (SADT2), EC 2.7.7.4
   ATP + GTP + H2O + sulfate → 5-adenylyl sulfate(2-) + GDP + phosphate + Diphosphate  (cytosol)
   Genes: ERR1204052.contigs.RAST.CDS.1848 and ERR1204052.contigs.RAST.CDS.1847

3. Thioredoxin reductase (EC 1.8.1.9) (TRDRr)
   H+ + NADPH + Oxidized thioredoxin ⇌ NADP+ + Reduced thioredoxin  (cytosol)
   Genes: ERR1204052.contigs.RAST.CDS.905 or ERR1204052.contigs.RAST.CDS.1595

Genes: ERR1204052.contigs.RAST.CDS.1846, ERR1204052.contigs.RAST.CDS.1845, ERR1204052.contigs.RAST.CDS.1848, ERR1204052.contigs.RAST.CDS.1847, ERR1204052.contigs.RAST.CDS.905, ERR1204052.contigs.RAST.CDS.1595